Transport in an organism or community that the file does not name
Subsystem of AA6 (Toepfer-Lab/C7-maize-syncom), a genome-scale metabolic model of an organism or community that the file does not name. It holds 115 reactions and 143 genes.
The model file names no subsystems; reactions are grouped by the subsystem or pathway that their identifiers have in BiGG, VMH, KEGG or MetaCyc, so a group may be only a fragment of its pathway.

1. MNXR68734
   4-Hydroxy-benzyl alcohol [extracellular space] <=> 4-Hydroxy-benzyl alcohol [cytosol]

2. Trans-4-Hydroxy-L-proline transport (transport mechanism unknown - evidence from biolog data)
   Trans 4 Hydroxy L proline [extracellular space] <=> Trans 4 Hydroxy L proline [cytosol]

3. N-Acetyl-D-glucosamine transport via PEP:Pyr PTS
   N-Acetyl-D-glucosamine [extracellular space] + Phosphoenolpyruvate [cytosol] => N-Acetyl-D-glucosamine 6-phosphate [cytosol] + Pyruvate [cytosol]
   Genes: WP_079217296.1 and WP_079217297.1

4. Galactose transport via PTS
   D-Galactose [extracellular space] + Phosphoenolpyruvate [cytosol] <=> D-Galactose 6-phosphate [cytosol] + Pyruvate [cytosol]
   Genes: WP_079217296.1 and WP_079217297.1

5. Acetoin transport via ABC system
   R Acetoin [extracellular space] + ATP [cytosol] + H2O [cytosol] => R Acetoin [cytosol] + ADP [cytosol] + H+ [cytosol] + Phosphate [cytosol]
   Genes: WP_420809767.1 or (WP_079214593.1 and WP_079217389.1 and WP_420809767.1)

6. L-alanine transport via ABC system
   L-Alanine [extracellular space] + ATP [cytosol] + H2O [cytosol] => ADP [cytosol] + L-Alanine [cytosol] + H+ [cytosol] + Phosphate [cytosol]
   Genes: WP_079215004.1 or WP_079215005.1 or WP_079217485.1 or (WP_079214516.1 and WP_079214517.1 and WP_079214518.1 and WP_079216177.1 and WP_079216868.1)

7. ARBT6Pt
   Arbutin 6-phosphate [extracellular space] <=> Arbutin 6-phosphate [cytosol]

8. Arbutin transport via PEPPyr PTS
   Arbutin [extracellular space] + Phosphoenolpyruvate [cytosol] => Arbutin 6-phosphate [cytosol] + Pyruvate [cytosol]
   Genes: WP_079217296.1 or (WP_079217296.1 and WP_079217297.1)

9. L-arabinose transport via ABC system, EC 3.6.3.17
   L-Arabinose [extracellular space] + ATP [cytosol] + H2O [cytosol] => ADP [cytosol] + L-Arabinose [cytosol] + H+ [cytosol] + Phosphate [cytosol]
   Genes: WP_079216592.1 and WP_079217688.1

10. L-arabinose transport via proton symport
   L-Arabinose [extracellular space] + H+ [extracellular space] => L-Arabinose [cytosol] + H+ [cytosol]
   Genes: WP_079214739.1

11. Arginineornithine antiporter
   L-Arginine [extracellular space] + L Ornithine [cytosol] <=> L-Arginine [cytosol] + L Ornithine [extracellular space]

12. Arsenite transport via diffusion (extracellular to cytoplasm)
   Arsenite [cytosol] <=> Arsenite [extracellular space]

13. L-aspartate transport via ABC system, EC 3.6.3.21
   L-Aspartate [extracellular space] + ATP [cytosol] + H2O [cytosol] => ADP [cytosol] + L-Aspartate [cytosol] + H+ [cytosol] + Phosphate [cytosol]
   Genes: WP_079215004.1 or WP_079215005.1 or WP_079217485.1 or (WP_079216229.1 and WP_079217931.1) or (WP_008331909.1 and WP_079218291.1 and WP_129587774.1)

14. Choline transport via ABC system
   ATP [cytosol] + Choline [extracellular space] + H2O [cytosol] => ADP [cytosol] + Choline [cytosol] + H+ [cytosol] + Phosphate [cytosol]
   Genes: WP_079215353.1

15. L-cysteine transport via ABC system, EC 3.6.3.21
   ATP [cytosol] + L-Cysteine [extracellular space] + H2O [cytosol] => ADP [cytosol] + L-Cysteine [cytosol] + H+ [cytosol] + Phosphate [cytosol]
   Genes: WP_079215004.1 or WP_079215005.1 or WP_079217485.1 or (WP_079214344.1 and WP_079218265.1)

16. Major Facilitator(MFS) TCDB:2.A.1.14.6
   Chloride [extracellular space] <=> Chloride [cytosol]
   Genes: WP_079214236.1 or WP_079215180.1 or WP_079216578.1

17. Dodecanoate transport via proton symport
   Dodecanoate (n-C12:0) [periplasm] + H+ [periplasm] => Dodecanoate (n-C12:0) [cytosol] + H+ [cytosol]

18. Dipeptide transport via ABC system  ala asp
   Ala L asp L [extracellular space] + ATP [cytosol] + H2O [cytosol] => ADP [cytosol] + Ala L asp L [cytosol] + H+ [cytosol] + Phosphate [cytosol]
   Genes: WP_079215635.1 and WP_088750234.1

19. Dipeptide transport via ABC system  gly glu
   ATP [cytosol] + Gly glu L [extracellular space] + H2O [cytosol] => ADP [cytosol] + Gly glu L [cytosol] + H+ [cytosol] + Phosphate [cytosol]
   Genes: WP_079215635.1 and WP_088750234.1

20. Dipeptide transport via ABC system  met ala
   ATP [cytosol] + H2O [cytosol] + Met L ala L C8H16N2O3S [extracellular space] => ADP [cytosol] + H+ [cytosol] + Met L ala L C8H16N2O3S [cytosol] + Phosphate [cytosol]
   Genes: WP_079215635.1 and WP_088750234.1

21. Dipeptide transport via ABC system  gly asp
   ATP [cytosol] + Gly asp L [extracellular space] + H2O [cytosol] => ADP [cytosol] + Gly asp L [cytosol] + H+ [cytosol] + Phosphate [cytosol]
   Genes: WP_079215635.1 and WP_088750234.1

22. Dipeptide transport via ABC system  gly pro L
   ATP [cytosol] + Gly pro L C7H12N2O3 [extracellular space] + H2O [cytosol] => ADP [cytosol] + Gly pro L C7H12N2O3 [cytosol] + H+ [cytosol] + Phosphate [cytosol]
   Genes: WP_079215635.1 and WP_088750234.1

23. Dipeptide transport via ABC system  cgly
   ATP [cytosol] + Cys Gly [extracellular space] + H2O [cytosol] => ADP [cytosol] + Cys Gly [cytosol] + H+ [cytosol] + Phosphate [cytosol]
   Genes: WP_079215635.1 and WP_088750234.1

24. Dipeptide transport via ABC system  ala glu
   Ala L glu L [extracellular space] + ATP [cytosol] + H2O [cytosol] => ADP [cytosol] + Ala L glu L [cytosol] + H+ [cytosol] + Phosphate [cytosol]
   Genes: WP_079215635.1 and WP_088750234.1

25. Dipeptide transport via ABC system  gly asn
   ATP [cytosol] + Gly asn L [extracellular space] + H2O [cytosol] => ADP [cytosol] + Gly asn L [cytosol] + H+ [cytosol] + Phosphate [cytosol]
   Genes: WP_079215635.1 and WP_088750234.1

26. 5-Deoxy-D-ribose transport by diffusion
   5'-deoxyribose [cytosol] => 5'-deoxyribose [extracellular space]

27. Iron (II) transport via ABC system
   ATP [cytosol] + Fe2+ [extracellular space] + H2O [cytosol] => ADP [cytosol] + Fe2+ [cytosol] + H+ [cytosol] + Phosphate [cytosol]
   Genes: WP_079215552.1 or WP_079217355.1 or WP_079218086.1

28. Iron (III) transport via ABC system, EC 3.6.3.30
   ATP [cytosol] + Iron (Fe3+) [extracellular space] + H2O [cytosol] => ADP [cytosol] + Iron (Fe3+) [cytosol] + H+ [cytosol] + Phosphate [cytosol]
   Genes: WP_079215552.1 or WP_079216904.1 or WP_079216905.1 or WP_079216906.1 or (WP_079215552.1 and WP_079216905.1) or (WP_079215552.1 and WP_079216906.1) or (WP_079216904.1 and WP_079216905.1) or (WP_079216904.1 and WP_079216906.1) or (WP_079216905.1 and WP_079216906.1) or (WP_079215552.1 and WP_079216905.1 and WP_079216906.1) or (WP_079216904.1 and WP_079216905.1 and WP_079216906.1)

29. Ferric iron uptake, plasma membrane
   Iron (Fe3+) [extracellular space] <=> Iron (Fe3+) [cytosol]
   Genes: WP_079214658.1

30. Iron  III  dicitrate transport via ABC system
   ATP [cytosol] + 2 Citrate [extracellular space] + Iron (Fe3+) [extracellular space] + H2O [cytosol] => ADP [cytosol] + 2 Citrate [cytosol] + Iron (Fe3+) [cytosol] + H+ [cytosol] + Phosphate [cytosol]
   Genes: WP_079216905.1

31. Folate transport via proton simport
   Folate [extracellular space] + H+ [extracellular space] => Folate [cytosol] + H+ [cytosol]

32. D-fructose transport via PEP:Pyr PTS
   D-Fructose [extracellular space] + Phosphoenolpyruvate [cytosol] => D-Fructose 1-phosphate [cytosol] + Pyruvate [cytosol]
   Genes: WP_175354926.1 or (WP_079217296.1 and WP_079217297.1) or (WP_079217296.1 and WP_079217297.1 and WP_079218230.1)

33. Fumarate reversible transport via symport
   Fumarate [extracellular space] + H+ [extracellular space] => Fumarate [cytosol] + H+ [cytosol]
   Genes: WP_079216047.1 or WP_079216602.1 or WP_237772527.1

34. D-galactonate transport via proton symport, reversible
   D-Galactonate [extracellular space] + H+ [extracellular space] => D-Galactonate [cytosol] + H+ [cytosol]
   Genes: WP_079216895.1

35. D-Galacturonate transport (transport mechanism unknown - evidence from biolog data)
   D-Galacturonate [extracellular space] <=> D-Galacturonate [cytosol]

36. D-galacturonate transport via proton symport, reversible
   D-Galacturonate [extracellular space] + H+ [extracellular space] => D-Galacturonate [cytosol] + H+ [cytosol]
   Genes: WP_088750116.1

37. D galactose transport in via proton symport
   D-Galactose [extracellular space] + H+ [extracellular space] => D-Galactose [cytosol] + H+ [cytosol]
   Genes: WP_079214739.1

38. D-glucosamine transport via PEP:Pyr PTS
   D-Glucosamine [extracellular space] + Phosphoenolpyruvate [cytosol] => D-Glucosamine 6-phosphate [cytosol] + Pyruvate [cytosol]
   Genes: WP_079217296.1 and WP_079217297.1

39. D gluconate transport via proton symport
   D Gluconate [extracellular space] + H+ [extracellular space] => D Gluconate [cytosol] + H+ [cytosol]

40. D-glucuronate transport via proton symport, reversible
   D-Glucuronate [extracellular space] + H+ [extracellular space] => D-Glucuronate [cytosol] + H+ [cytosol]
   Genes: WP_079216907.1 or WP_088750116.1

41. D-glucose transport via ABC system, EC 3.6.3.17
   ATP [cytosol] + D-Glucose [extracellular space] + H2O [cytosol] => ADP [cytosol] + D-Glucose [cytosol] + H+ [cytosol] + Phosphate [cytosol]
   Genes: (WP_079215538.1 and WP_079215768.1) or (WP_079215541.1 and WP_079217689.1) or (WP_079215766.1 and WP_079215769.1 and WP_079216592.1 and WP_079217008.1)

42. D-glucose transport via PEP:Pyr PTS
   D-Glucose [extracellular space] + Phosphoenolpyruvate [cytosol] => D-Glucose 6-phosphate [cytosol] + Pyruvate [cytosol]
   Genes: WP_079217296.1 and WP_079217297.1

43. L-glutamine transport via ABC system, EC 3.6.3.21
   ATP [cytosol] + L-Glutamine [extracellular space] + H2O [cytosol] => ADP [cytosol] + L-Glutamine [cytosol] + H+ [cytosol] + Phosphate [cytosol]
   Genes: WP_079215004.1 or WP_079215005.1 or WP_079215627.1 or WP_079216229.1 or WP_079217485.1 or WP_079218074.1 or (WP_079215780.1 and WP_079218847.1) or (WP_079216229.1 and WP_079216231.1) or (WP_079214309.1 and WP_079214310.1 and WP_079217351.1 and WP_175354590.1)

44. L-glutamate transport via ABC system, EC 3.6.3.21
   ATP [cytosol] + L-Glutamate [extracellular space] + H2O [cytosol] => ADP [cytosol] + L-Glutamate [cytosol] + H+ [cytosol] + Phosphate [cytosol]
   Genes: WP_079214310.1 or WP_079215004.1 or WP_079215005.1 or WP_079217485.1 or (WP_079216229.1 and WP_079217931.1) or (WP_008331909.1 and WP_079218291.1 and WP_129587774.1)

45. Na+/glutamate symport
   L-Glutamate [extracellular space] + Sodium [extracellular space] => L-Glutamate [cytosol] + Sodium [cytosol]
   Genes: WP_079215154.1 or WP_079218318.1

46. Glycine betaine transport via ABC system
   ATP [cytosol] + Glycine betaine [extracellular space] + H2O [cytosol] => ADP [cytosol] + Glycine betaine [cytosol] + H+ [cytosol] + Phosphate [cytosol]
   Genes: WP_079215353.1 or WP_079219355.1

47. Sn-Glycerol 3-phosphate transport via ABC system, EC 3.6.3.20
   ATP [cytosol] + Glycerol 3-phosphate [extracellular space] + H2O [cytosol] => ADP [cytosol] + Glycerol 3-phosphate [cytosol] + H+ [cytosol] + Phosphate [cytosol]
   Genes: WP_079215539.1 or WP_079216879.1

48. Glycine transport via ABC system
   ATP [cytosol] + Glycine [periplasm] + H2O [cytosol] => ADP [cytosol] + Glycine [cytosol] + H+ [cytosol] + Phosphate [cytosol]
   Genes: (WP_079214309.1 and WP_079219244.1) or (WP_079216340.1 and WP_079216342.1 and WP_079217414.1 and WP_079217586.1 and WP_202818613.1)

49. Glutathione transport
   ATP [cytosol] + Reduced glutathione [extracellular space] + H2O [cytosol] => ADP [cytosol] + Reduced glutathione [cytosol] + H+ [cytosol] + Phosphate [cytosol]
   Genes: WP_079215635.1 or (WP_079214344.1 and WP_079216229.1) or (WP_079214344.1 and WP_079218265.1)

50. H2s transport (diffusion)
   Hydrogen sulfide [cytosol] <=> Hydrogen sulfide [extracellular space]
   Genes: none (spontaneous)

51. L-histidine transport via ABC system, EC 3.6.3.21
   ATP [cytosol] + H2O [cytosol] + L-Histidine [extracellular space] => ADP [cytosol] + H+ [cytosol] + L-Histidine [cytosol] + Phosphate [cytosol]
   Genes: WP_079215004.1 or WP_079215005.1 or WP_079217485.1

52. Ydroxyphenylacetate transport in via proton symporter
   4-Hydroxyphenylacetate [extracellular space] + H+ [extracellular space] => 4-Hydroxyphenylacetate [cytosol] + H+ [cytosol]
   Genes: WP_079215740.1

53. L-isoleucine transport via ABC system
   ATP [cytosol] + H2O [cytosol] + L-Isoleucine [extracellular space] => ADP [cytosol] + H+ [cytosol] + L-Isoleucine [cytosol] + Phosphate [cytosol]
   Genes: WP_079215004.1 or WP_079215005.1 or WP_079217485.1 or (WP_079214516.1 and WP_079214517.1 and WP_079214518.1 and WP_079216177.1 and WP_079216868.1)

54. Inositol transport in via ABC transport
   ATP [cytosol] + H2O [cytosol] + Myo-Inositol [extracellular space] => ADP [cytosol] + H+ [cytosol] + Myo-Inositol [cytosol] + Phosphate [cytosol]
   Genes: WP_079218954.1

55. LACLt2
   L-Lactate [extracellular space] <=> L-Lactate [cytosol]
   Genes: WP_079216217.1

56. Lactose transport via ABC system (import)
   ATP [cytosol] + H2O [cytosol] + Lactose [extracellular space] => ADP [cytosol] + H+ [cytosol] + Lactose [cytosol] + Phosphate [cytosol]
   Genes: WP_079215541.1 and WP_079217689.1

57. L-leucine transport via ABC system
   ATP [cytosol] + H2O [cytosol] + L-Leucine [extracellular space] => ADP [cytosol] + H+ [cytosol] + L-Leucine [cytosol] + Phosphate [cytosol]
   Genes: WP_079215004.1 or WP_079215005.1 or WP_079217485.1 or (WP_079214516.1 and WP_079214517.1 and WP_079214518.1 and WP_079216177.1 and WP_079216868.1)

58. L-leucine transport in via sodium symport
   L-Leucine [periplasm] + Sodium [periplasm] <=> L-Leucine [cytosol] + Sodium [cytosol]

59. L lysine transport out via proton antiport reversible
   H+ [extracellular space] + L-Lysine [cytosol] => H+ [cytosol] + L-Lysine [extracellular space]
   Genes: WP_079215603.1

60. MALTHPabc
   ATP [cytosol] + H2O [cytosol] + Maltoheptaose [extracellular space] => ADP [cytosol] + H+ [cytosol] + Maltoheptaose [cytosol] + Phosphate [cytosol]
   Genes: WP_079215766.1 and WP_079215769.1 and WP_079216592.1

61. Maltohexaose transport via ABC system
   ATP [cytosol] + H2O [cytosol] + Maltohexaose [extracellular space] => ADP [cytosol] + H+ [cytosol] + Maltohexaose [cytosol] + Phosphate [cytosol]
   Genes: WP_079216590.1

62. Maltotriose transport via ABC system, EC 3.6.3
   ATP [cytosol] + H2O [cytosol] + Maltotriose [extracellular space] => ADP [cytosol] + H+ [cytosol] + Maltotriose [cytosol] + Phosphate [cytosol]
   Genes: WP_079216590.1

63. Maltose transport via ABC system, EC 3.6.3.19
   ATP [cytosol] + H2O [cytosol] + Maltose [extracellular space] => ADP [cytosol] + H+ [cytosol] + Maltose [cytosol] + Phosphate [cytosol]
   Genes: WP_079215769.1 or WP_079216590.1 or (WP_079215538.1 and WP_079215768.1) or (WP_079215541.1 and WP_079217689.1) or (WP_079217007.1 and WP_079217688.1) or (WP_079215766.1 and WP_079215769.1 and WP_079216592.1 and WP_079217008.1)

64. Maltose transport via PEP:Pyr PTS
   Maltose [extracellular space] + Phosphoenolpyruvate [cytosol] => Maltose 6'-phosphate [cytosol] + Pyruvate [cytosol]
   Genes: WP_079217296.1 and WP_079217297.1

65. L malate reversible transport via proton symport
   H+ [extracellular space] + L-Malate [extracellular space] => H+ [cytosol] + L-Malate [cytosol]
   Genes: WP_079216047.1 or WP_079216602.1

66. Namalate symporter
   L-Malate [extracellular space] + Sodium [extracellular space] => L-Malate [cytosol] + Sodium [cytosol]
   Genes: WP_079215065.1 or WP_079216602.1

67. D-mannose transport via PEP:Pyr PTS
   D-Mannose [extracellular space] + Phosphoenolpyruvate [cytosol] => D-Mannose 6-phosphate [cytosol] + Pyruvate [cytosol]
   Genes: WP_175354926.1 or (WP_079217296.1 and WP_079217297.1)

68. Melibiose transport (transport mechanism unknown - evidence from biolog data)
   Melibiose [extracellular space] <=> Melibiose [cytosol]

69. D-methionine transport via ABC system
   ATP [cytosol] + H2O [cytosol] + D-Methionine [extracellular space] => ADP [cytosol] + H+ [cytosol] + D-Methionine [cytosol] + Phosphate [cytosol]
   Genes: WP_079216521.1 or WP_079218074.1 or WP_079218265.1 or WP_079218511.1 or (WP_079215083.1 and WP_079217470.1)

70. L-methionine transport via ABC system
   ATP [cytosol] + H2O [cytosol] + L-Methionine [extracellular space] => ADP [cytosol] + H+ [cytosol] + L-Methionine [cytosol] + Phosphate [cytosol]
   Genes: WP_079215004.1 or WP_079215005.1 or WP_079215534.1 or WP_079216521.1 or WP_079216524.1 or WP_079217485.1 or WP_079218074.1 or WP_079218265.1 or WP_079218511.1

71. Magnesium transport in/out via permease (no H+)
   Magnesium [cytosol] <=> Magnesium [extracellular space]
   Genes: WP_079214545.1 or WP_079215027.1 or WP_079216914.1 or WP_079218549.1

72. Mannitol transport via PEP:Pyr PTS
   D-Mannitol [extracellular space] + Phosphoenolpyruvate [cytosol] => D-Mannitol 1-phosphate [cytosol] + Pyruvate [cytosol]
   Genes: WP_079217296.1 and WP_079217297.1

73. Manganese transport via ABC system, EC 3.6.3.35
   ATP [cytosol] + H2O [cytosol] + Manganese [extracellular space] => ADP [cytosol] + H+ [cytosol] + Manganese [cytosol] + Phosphate [cytosol]
   Genes: WP_079215625.1 or WP_079218199.1 or WP_079219149.1 or (WP_079215625.1 and WP_079219149.1)

74. Manganese transport in via proton symport
   H+ [extracellular space] + Manganese [extracellular space] => H+ [cytosol] + Manganese [cytosol]
   Genes: WP_079215198.1

75. Octadecanoate transport via proton symport
   H+ [periplasm] + Octadecanoate (n-C18:0) [periplasm] => H+ [cytosol] + Octadecanoate (n-C18:0) [cytosol]
   Genes: WP_079218090.1

76. Octadecenoate transport via proton symport
   H+ [periplasm] + Octadecenoate (n-C18:1) [periplasm] => H+ [cytosol] + Octadecenoate (n-C18:1) [cytosol]
   Genes: WP_079218090.1

77. Phenylethylalcohol transport
   Phenylethyl alcohol [cytosol] <=> Phenylethyl alcohol [extracellular space]

78. L phenylalanine reversible transport via proton symport
   H+ [extracellular space] + L-Phenylalanine [extracellular space] => H+ [cytosol] + L-Phenylalanine [cytosol]
   Genes: WP_079218973.1

79. Phosphate transport in/out via three Na+ symporter
   3 Sodium [extracellular space] + Phosphate [extracellular space] => 3 Sodium [cytosol] + Phosphate [cytosol]
   Genes: WP_079215420.1

80. Tripeptide Opp3 transport
   ATP [cytosol] + H2O [cytosol] + Proline-histidine-glutamine tripeptide [extracellular space] => ADP [cytosol] + H+ [cytosol] + Phosphate [cytosol] + Proline-histidine-glutamine tripeptide [cytosol]
   Genes: WP_079215635.1

81. L-proline transport via ABC system
   ATP [cytosol] + H2O [cytosol] + L-Proline [extracellular space] => ADP [cytosol] + H+ [cytosol] + Phosphate [cytosol] + L-Proline [cytosol]
   Genes: WP_079215004.1 or WP_079215005.1 or WP_079217485.1 or WP_079219355.1

82. Putrescine transport via ABC system, EC 3.6.3.31
   ATP [cytosol] + H2O [cytosol] + Putrescine [extracellular space] => ADP [cytosol] + H+ [cytosol] + Phosphate [cytosol] + Putrescine [cytosol]
   Genes: WP_079216322.1 or WP_079217089.1 or WP_079217718.1 or WP_079218443.1 or (WP_079217089.1 and WP_237772560.1) or (WP_079217087.1 and WP_079218443.1 and WP_079219339.1)

83. L-Rhamnose transport (transport mechanism unknown - evidence from biolog data)
   L-Rhamnose [extracellular space] <=> L-Rhamnose [cytosol]

84. L-rhamnose transport (ATP-dependent)
   ATP [cytosol] + H2O [cytosol] + L-Rhamnose [extracellular space] => ADP [cytosol] + H+ [cytosol] + Phosphate [cytosol] + L-Rhamnose [cytosol]
   Genes: WP_079215436.1 and WP_079215635.1

85. Tripeptide transport
   ATP [cytosol] + H2O [cytosol] + Serine-glutamine-glycine tripeptide [extracellular space] => ADP [cytosol] + H+ [cytosol] + Phosphate [cytosol] + Serine-glutamine-glycine tripeptide [cytosol]
   Genes: WP_079215635.1

86. L-serine transport via ABC system (periplasm)
   ATP [cytosol] + H2O [cytosol] + L-Serine [periplasm] => ADP [cytosol] + H+ [cytosol] + Phosphate [cytosol] + L-Serine [cytosol]
   Genes: WP_079216340.1 and WP_079216342.1 and WP_079217414.1 and WP_079217586.1 and WP_202818613.1

87. SKMt2
   H+ [extracellular space] + Shikimate [extracellular space] => H+ [cytosol] + Shikimate [cytosol]
   Genes: WP_079215068.1

88. Siderophore Mediated Iron Acquisition: Staphyloferrin B transport via ABC
   ATP [cytosol] + H2O [cytosol] + Iron bound extracellular staphyloferrin A [extracellular space] => ADP [cytosol] + Fe2+ [cytosol] + H+ [cytosol] + Phosphate [cytosol] + Staphyloferrin A [cytosol]
   Genes: WP_079215552.1

89. Siderophore Mediated Iron Acquisition: Staphyloferrin A export
   ATP [cytosol] + H2O [cytosol] + Staphyloferrin A [cytosol] => ADP [cytosol] + H+ [cytosol] + Phosphate [cytosol] + Staphyloferrin A [extracellular space]
   Genes: WP_079215552.1

90. Sulfate transport in via proton symport
   H+ [extracellular space] + Sulfate [extracellular space] => H+ [cytosol] + Sulfate [cytosol]
   Genes: WP_079217139.1

91. Spermidine transport via ABC system, EC 3.6.3.31
   ATP [cytosol] + H2O [cytosol] + Spermidine [extracellular space] => ADP [cytosol] + H+ [cytosol] + Phosphate [cytosol] + Spermidine [cytosol]
   Genes: WP_079217089.1 or WP_079218443.1 or (WP_079217087.1 and WP_079218443.1 and WP_079219339.1)

92. Sucrose transport via PEP:Pyr PTS
   Phosphoenolpyruvate [cytosol] + Sucrose [extracellular space] => Pyruvate [cytosol] + Sucrose 6-phosphate [cytosol]
   Genes: WP_079217296.1 and WP_079217297.1

93. Sulfate transport via ABC system, EC 3.6.3.25
   ATP [cytosol] + H2O [cytosol] + Sulfate [extracellular space] => ADP [cytosol] + H+ [cytosol] + Phosphate [cytosol] + Sulfate [cytosol]
   Genes: WP_079214866.1 or WP_079215061.1 or WP_079216828.1 or WP_079218443.1 or (WP_079214866.1 and WP_079215182.1) or (WP_079214866.1 and WP_079215183.1) or (WP_079214866.1 and WP_079215184.1) or (WP_079214293.1 and WP_079214294.1 and WP_079214295.1) or (WP_079214866.1 and WP_079215182.1 and WP_079215183.1) or (WP_079214866.1 and WP_079215182.1 and WP_079215184.1) or (WP_079214866.1 and WP_079215183.1 and WP_079215184.1) or (WP_079214866.1 and WP_079215182.1 and WP_079215183.1 and WP_079215184.1)

94. Sulfur diffusion
   Sulfur [extracellular space] <=> Sulfur [cytosol]
   Genes: none (spontaneous)

95. Tartrate/succinate antiporter
   Succinate [cytosol] + L-tartrate [extracellular space] <=> Succinate [extracellular space] + L-tartrate [cytosol]

96. Taurine transport via ABC system, EC 3.6.3.36
   ATP [cytosol] + H2O [cytosol] + Taurine [extracellular space] => ADP [cytosol] + H+ [cytosol] + Phosphate [cytosol] + Taurine [cytosol]
   Genes: WP_079214227.1 or WP_079217080.1 or WP_420809759.1 or (WP_079216765.1 and WP_079218378.1) or (WP_079217389.1 and WP_079218793.1) or (WP_079214289.1 and WP_079214941.1 and WP_079218434.1) or (WP_079214289.1 and WP_079216764.1 and WP_079218434.1)

97. Tricarballylate transport into periplasm
   Tricarballylate [extracellular space] => Tricarballylate [periplasm]

98. Tricarballylate transport in via proton symport
   H+ [periplasm] + Tricarballylate [periplasm] => H+ [cytosol] + Tricarballylate [cytosol]
   Genes: WP_079214842.1

99. Trehalose  transport via ABC system
   ATP [cytosol] + H2O [cytosol] + Trehalose [extracellular space] => ADP [cytosol] + H+ [cytosol] + Phosphate [cytosol] + Trehalose [cytosol]
   Genes: WP_079215766.1 and WP_079215769.1 and WP_079216592.1

100. Trehalose transport via PEP:Pyr PTS, EC 2.7.1.69
   Phosphoenolpyruvate [cytosol] + Trehalose [extracellular space] => Pyruvate [cytosol] + Alpha,alpha'-Trehalose 6-phosphate [cytosol]
   Genes: WP_079217296.1 and WP_079217297.1

101. Thiosulfate transport via ABC system, EC 3.6.3.25
   ATP [cytosol] + H2O [cytosol] + Thiosulfate [extracellular space] => ADP [cytosol] + H+ [cytosol] + Phosphate [cytosol] + Thiosulfate [cytosol]
   Genes: WP_079214866.1 or WP_079216828.1 or (WP_079214866.1 and WP_079215182.1) or (WP_079214866.1 and WP_079215183.1) or (WP_079214866.1 and WP_079215184.1) or (WP_079214866.1 and WP_079215182.1 and WP_079215183.1) or (WP_079214866.1 and WP_079215182.1 and WP_079215184.1) or (WP_079214866.1 and WP_079215183.1 and WP_079215184.1) or (WP_079214866.1 and WP_079215182.1 and WP_079215183.1 and WP_079215184.1)

102. Tetracyline/H+ Antiport
   H+ [extracellular space] + Tetracycline [cytosol] => H+ [cytosol] + Tetracycline [extracellular space]
   Genes: WP_079218201.1

103. Uracil transport in via proton symport
   H+ [extracellular space] + Uracil [extracellular space] => H+ [cytosol] + Uracil [cytosol]
   Genes: WP_079218547.1

104. L-valine transport via ABC system
   ATP [cytosol] + H2O [cytosol] + L-Valine [extracellular space] => ADP [cytosol] + H+ [cytosol] + Phosphate [cytosol] + L-Valine [cytosol]
   Genes: WP_079215004.1 or WP_079215005.1 or WP_079217485.1 or (WP_079214516.1 and WP_079214517.1 and WP_079214518.1 and WP_079216177.1 and WP_079216868.1)

105. Xanthine transport in via proton symport
   H+ [extracellular space] + Xanthine [extracellular space] => H+ [cytosol] + Xanthine [cytosol]
   Genes: WP_079215955.1

106. D-xylose transport via ABC system
   ATP [cytosol] + H2O [cytosol] + D-Xylose [extracellular space] => ADP [cytosol] + H+ [cytosol] + Phosphate [cytosol] + D-Xylose [cytosol]
   Genes: (WP_079215435.1 and WP_079215436.1) or (WP_079216366.1 and WP_079216552.1 and WP_202818605.1)

107. Zinc transport via ABC system, EC 3.6.3.5
   ATP [cytosol] + H2O [cytosol] + Zinc [extracellular space] => ADP [cytosol] + H+ [cytosol] + Phosphate [cytosol] + Zinc [cytosol]
   Genes: WP_079215854.1

108. Cobalt (Co+2) transport via diffusion (extracellular to cytoplasm)
   Co2+ [cytosol] <=> Co2+ [extracellular space]
   Genes: WP_079216914.1

109. Cobalt transport via ABC system
   ATP [cytosol] + Co2+ [extracellular space] + H2O [cytosol] => ADP [cytosol] + Co2+ [cytosol] + H+ [cytosol] + Phosphate [cytosol]
   Genes: WP_079217534.1

110. Copper transport via ABC system, EC 3.6.3.4
   ATP [cytosol] + Copper [extracellular space] + H2O [cytosol] => ADP [cytosol] + Copper [cytosol] + H+ [cytosol] + Phosphate [cytosol]
   Genes: WP_079214225.1

111. Copper export via ATPase, EC 3.6.3.4
   ATP [cytosol] + Copper [cytosol] + H2O [cytosol] => ADP [cytosol] + Copper [extracellular space] + H+ [cytosol] + Phosphate [cytosol]
   Genes: WP_079214225.1

112. Molybdate transport via ABC system, EC 3.6.3.29
   ATP [cytosol] + H2O [cytosol] + Molybdate [extracellular space] => ADP [cytosol] + H+ [cytosol] + Molybdate [cytosol] + Phosphate [cytosol]
   Genes: WP_079214866.1 or WP_079218836.1 or (WP_079214866.1 and WP_079215182.1) or (WP_079214866.1 and WP_079215183.1) or (WP_079214866.1 and WP_079215184.1) or (WP_079215183.1 and WP_079215184.1) or (WP_079215184.1 and WP_079217652.1) or (WP_079214866.1 and WP_079215182.1 and WP_079215183.1) or (WP_079214866.1 and WP_079215182.1 and WP_079215184.1) or (WP_079214866.1 and WP_079215183.1 and WP_079215184.1) or (WP_079215183.1 and WP_079215184.1 and WP_079218836.1) or (WP_079214866.1 and WP_079215182.1 and WP_079215183.1 and WP_079215184.1)

113. T06232b, EC 3.6.3.29
   ATP [cytosol] + H2O [cytosol] + Molybdate [cytosol] => ADP [cytosol] + H+ [cytosol] + Molybdate [extracellular space] + Phosphate [cytosol]
   Genes: WP_079215184.1 and WP_079217652.1

114. D-ribose transport via ABC system, EC 3.6.3.17
   ATP [cytosol] + H2O [cytosol] + D-Ribose [extracellular space] => ADP [cytosol] + H+ [cytosol] + Phosphate [cytosol] + D-Ribose [cytosol]
   Genes: WP_079216366.1 or WP_202818605.1 or (WP_079215538.1 and WP_079215768.1) or (WP_079215541.1 and WP_079217689.1) or (WP_079216364.1 and WP_079216705.1) or (WP_079216364.1 and WP_079216434.1 and WP_079216684.1) or (WP_079216431.1 and WP_079216682.1 and WP_079216705.1) or (WP_079216682.1 and WP_079216684.1 and WP_079216705.1) or (WP_079215766.1 and WP_079215769.1 and WP_079216592.1 and WP_079217008.1)

115. D ribose transport out via ABC system
   ATP [cytosol] + H2O [cytosol] + D-Ribose [cytosol] => ADP [cytosol] + H+ [cytosol] + Phosphate [cytosol] + D-Ribose [extracellular space]
   Genes: WP_079216682.1 and WP_079216684.1 and WP_079216705.1